Fatty acid biosynthesis in Francisella tularensis subsp. tularensis SCHU S4
Subsystem of Francisella tularensis subsp. tularensis Schu 4 (ModelSEED/ProjectNotebooks), a genome-scale metabolic model of Francisella tularensis subsp. tularensis SCHU S4. It holds 32 reactions and 8 genes.
The model file names no subsystems; reactions are grouped by the subsystem or pathway that their identifiers have in BiGG, VMH, KEGG or MetaCyc, so a group may be only a fragment of its pathway.

reaction | equation | compartment | EC | gene rule | PMID
rxn00947: Palmitate:CoA ligase (AMP-forming) | Palmitate + H+ + ATP + CoA => Palmitoyl-CoA + PPi + AMP | cytosol | 6.2.1.3 | peg_1235 or peg_841 | -
rxn05458: hexadecanoyl-ACP:[acyl-carrier-protein] transferase | hexadecanoyl-acp + CoA <=> ACP + Palmitoyl-CoA | cytosol | - | peg_1157 | -
rxn05465: malonyl-ACP:[acyl-carrier-protein] transferase | ACP + Malonyl-CoA <=> CoA + Malonyl-acyl-carrierprotein- | cytosol | 2.3.1.39, 2.3.1.85, 2.3.1.86 | peg_1157 | -
rxn05350: hexanoyl-[acyl-carrier protein]:malonyl-[acyl-carrier-protein] | H+ + Malonyl-acyl-carrierprotein- + Hexanoyl-ACP => CO2 + ACP + 3-oxooctanoyl-acp | cytosol | 2.3.1.179, 2.3.1.180, 2.3.1.41 | peg_1187 and peg_1156 | -
rxn05341: (3R)-3-Hydroxyoctanoyl-[acyl-carrier-protein]:NADP+ oxidoreductase | (R)-3-Hydroxyoctanoyl-[acyl-carrier protein] + NADP <=> H+ + 3-oxooctanoyl-acp + NADPH | cytosol | 1.1.1.100, 2.3.1.85, 2.3.1.86 | peg_1259 | -
rxn05349: acetyl-CoA:[acyl-carrier-protein] S-acetyltransferase | ACP + Acetyl-CoA <=> Acetyl-ACP + CoA | cytosol | 2.3.1.179, 2.3.1.180, 2.3.1.38 | peg_1187 and peg_1156 | -
rxn05347: Acyl-[acyl-carrier-protein]:malonyl-[acyl-carrier-protein] | Acetyl-ACP + H+ + Malonyl-acyl-carrierprotein- => CO2 + ACP + Acetoacetyl-ACP | cytosol | 2.3.1.179, 2.3.1.180, 2.3.1.41 | peg_1187 and peg_1156 | -
rxn05339: (3R)-3-Hydroxybutanoyl-[acyl-carrier protein]:NADP+ oxidoreductase | (R)-3-Hydroxybutanoyl-[acyl-carrier protein] + NADP <=> H+ + NADPH + Acetoacetyl-ACP | cytosol | 1.1.1.100, 2.3.1.85, 2.3.1.86 | peg_1259 | -
rxn05343: Octanoyl-[acyl-carrier protein]:malonyl-[acyl-carrier-protein] | Octanoyl-ACP + H+ + Malonyl-acyl-carrierprotein- => CO2 + ACP + 3-oxodecanoyl-acp | cytosol | 2.3.1.179, 2.3.1.180, 2.3.1.41 | peg_1187 and peg_1156 | -
rxn05338: (3R)-3-Hydroxydecanoyl-[acyl-carrier-protein]:NADP+ oxidoreductase | (R)-3-Hydroxydecanoyl-[acyl-carrier protein] + NADP <=> H+ + NADPH + 3-oxodecanoyl-acp | cytosol | 1.1.1.100, 2.3.1.85, 2.3.1.86 | peg_1259 | -
rxn05344: Tetradecanoyl-[acyl-carrier protein]:malonyl-[acyl-carrier-protein] | H+ + Malonyl-acyl-carrierprotein- + Myristoyl-ACP => CO2 + ACP + 3-oxohexadecanoyl-acp | cytosol | 2.3.1.179, 2.3.1.180, 2.3.1.41 | peg_1187 and peg_1156 | -
rxn05336: (3R)-3-Hydroxypalmitoyl-[acyl-carrier-protein]:NADP+ oxidoreductase | R-3-hydroxypalmitoyl-acyl-carrierprotein- + NADP <=> H+ + NADPH + 3-oxohexadecanoyl-acp | cytosol | 1.1.1.100, 2.3.1.85, 2.3.1.86 | peg_1259 | -
rxn05345: dodecanoyl-[acyl-carrier-protein]:malonyl-[acyl-carrier-protein] | H+ + Dodecanoyl-ACP + Malonyl-acyl-carrierprotein- => CO2 + ACP + 3-oxotetradecanoyl-acp | cytosol | 2.3.1.179, 2.3.1.180, 2.3.1.41 | peg_1187 and peg_1156 | -
rxn05342: (3R)-3-Hydroxytetradecanoyl-[acyl-carrier-protein]:NADP+ | HMA + NADP <=> 3-oxotetradecanoyl-acp + H+ + NADPH | cytosol | 1.1.1.100, 2.3.1.85, 2.3.1.86 | peg_1259 | -
rxn05346: butyryl-[acyl-carrier protein]:malonyl-[acyl-carrier-protein] | H+ + Malonyl-acyl-carrierprotein- + Butyryl-ACP => CO2 + ACP + 3-Oxohexanoyl-[acp] | cytosol | 2.3.1.179, 2.3.1.180, 2.3.1.41 | peg_1187 and peg_1156 | -
rxn05337: (3R)-3-Hydroxyhexanoyl-[acyl-carrier-protein]:NADP+ oxidoreductase | NADP + D-3-Hydroxyhexanoyl-[acp] <=> H+ + NADPH + 3-Oxohexanoyl-[acp] | cytosol | 1.1.1.100, 2.3.1.85, 2.3.1.86 | peg_1259 | -
rxn05348: Decanoyl-[acyl-carrier protein]:malonyl-[acyl-carrier-protein] | Decanoyl-ACP + H+ + Malonyl-acyl-carrierprotein- => CO2 + ACP + 3-oxododecanoyl-acp | cytosol | 2.3.1.179, 2.3.1.180, 2.3.1.41 | peg_1187 and peg_1156 | -
rxn05340: (3R)-3-Hydroxydodecanoyl-[acyl-carrier-protein]:NADP+ oxidoreductase | NADP + D-3-Hydroxydodecanoyl-[acp] <=> H+ + 3-oxododecanoyl-acp + NADPH | cytosol | 1.1.1.100, 2.3.1.85, 2.3.1.86 | peg_1259 | -
rxn05329: (3R)-3-Hydroxybutanoyl-[acyl-carrier-protein] hydro-lyase | (R)-3-Hydroxybutanoyl-[acyl-carrier protein] <=> H2O + But-2-enoyl-[acyl-carrier protein] | cytosol | 4.2.1.58 | peg_1202 | -
rxn05322: Butyryl-[acyl-carrier protein]:malonyl-CoA | H+ + NADH + But-2-enoyl-[acyl-carrier protein] => NAD + Butyryl-ACP | cytosol | 1.3.1.9, 2.3.1.86 | peg_552 | -
rxn05331: (3R)-3-Hydroxybutanoyl-[acyl-carrier-protein] hydro-lyase | D-3-Hydroxydodecanoyl-[acp] <=> (2E)-Dodecenoyl-[acp] + H2O | cytosol | 2.3.1.85, 2.3.1.86, 4.2.1.58 | peg_1202 | -
rxn05324: Dodecanoyl-[acyl-carrier protein]:malonyl-CoA | (2E)-Dodecenoyl-[acp] + H+ + NADH => Dodecanoyl-ACP + NAD | cytosol | 1.3.1.9, 2.3.1.86 | peg_552 | -
rxn05332: (3R)-3-Hydroxypalmitoyl-[acyl-carrier-protein] hydro-lyase | R-3-hydroxypalmitoyl-acyl-carrierprotein- <=> H2O + (2E)-Hexadecenoyl-[acp] | cytosol | 2.3.1.85, 2.3.1.86, 4.2.1.61 | peg_1202 | -
rxn05328: Hexadecanoyl-[acyl-carrier protein]:malonyl-CoA | H+ + NADH + (2E)-Hexadecenoyl-[acp] => hexadecanoyl-acp + NAD | cytosol | 1.3.1.9, 2.3.1.86 | peg_552 | -
rxn05333: (3R)-3-Hydroxybutanoyl-[acyl-carrier-protein] hydro-lyase | (R)-3-Hydroxydecanoyl-[acyl-carrier protein] <=> (2E)-Decenoyl-[acp] + H2O | cytosol | 2.3.1.85, 2.3.1.86, 4.2.1.58 | peg_1202 | -
rxn05327: Decanoyl-[acyl-carrier protein]:malonyl-CoA | (2E)-Decenoyl-[acp] + H+ + NADH => Decanoyl-ACP + NAD | cytosol | 1.3.1.9, 2.3.1.86 | peg_552 | -
rxn05334: (3R)-3-Hydroxybutanoyl-[acyl-carrier-protein] hydro-lyase | (R)-3-Hydroxyoctanoyl-[acyl-carrier protein] <=> (2E)-Octenoyl-[acp] + H2O | cytosol | 2.3.1.85, 2.3.1.86, 4.2.1.58 | peg_1202 | -
rxn05325: Octanoyl-[acyl-carrier protein]:malonyl-CoA | (2E)-Octenoyl-[acp] + H+ + NADH => Octanoyl-ACP + NAD | cytosol | 1.3.1.9, 2.3.1.86 | peg_552 | -
rxn05330: (3R)-3-Hydroxybutanoyl-[acyl-carrier-protein] hydro-lyase | D-3-Hydroxyhexanoyl-[acp] <=> H2O + (2E)-Hexenoyl-[acp] | cytosol | 2.3.1.85, 2.3.1.86, 4.2.1.58 | peg_1202 | -
rxn05326: Hexanoyl-[acyl-carrier protein]:malonyl-CoA | H+ + (2E)-Hexenoyl-[acp] + NADH => NAD + Hexanoyl-ACP | cytosol | 1.3.1.9, 2.3.1.86 | peg_552 | -
rxn05335: (3R)-3-Hydroxypalmitoyl-[acyl-carrier-protein] hydro-lyase | HMA <=> H2O + (2E)-Tetradecenoyl-[acp] | cytosol | 2.3.1.85, 2.3.1.86, 4.2.1.59 | peg_1202 | -
rxn05323: Tetradecanoyl-[acyl-carrier protein]:malonyl-CoA | H+ + NADH + (2E)-Tetradecenoyl-[acp] => Myristoyl-ACP + NAD | cytosol | 1.3.1.9, 2.3.1.86 | peg_552 | -

Genes: peg_1235, peg_841, peg_1187, peg_1156, peg_1157, peg_552, peg_1202, peg_1259